Fatty acid elongation in Ligilactobacillus salivarius
Subsystem of Lactobacillus salivarius strain CCuG47826 (Tjmoutinho/Lactobacillus), a genome-scale metabolic model of Ligilactobacillus salivarius. It holds 7 reactions and 1 gene.
The model file names no subsystems; reactions are grouped by the subsystem or pathway that their identifiers have in BiGG, VMH, KEGG or MetaCyc, so a group may be only a fragment of its pathway.

1. (S)-3-Hydroxyhexadecanoyl-CoA:NAD+ oxidoreductase, EC 1.1.1.211, 1.1.1.35
   NAD + (S)-3-Hydroxyhexadecanoyl-CoA ⇌ NADH + H+ + 3-Oxopalmitoyl-CoA  (cytosol)
   Genes: 1624__SBML_DOT<SBML_DOT__peg_._1396 or 1624__SBML_DOT<SBML_DOT__peg_._1396

2. (S)-3-Hydroxytetradecanoyl-CoA:NAD+ oxidoreductase, EC 1.1.1.211, 1.1.1.35
   NAD + (S)-3-Hydroxytetradecanoyl-CoA ⇌ NADH + H+ + 3-Oxotetradecanoyl-CoA  (cytosol)
   Genes: 1624__SBML_DOT<SBML_DOT__peg_._1396 or 1624__SBML_DOT<SBML_DOT__peg_._1396

3. (S)-Hydroxydecanoyl-CoA:NAD+ oxidoreductase, EC 1.1.1.211, 1.1.1.35
   NAD + (S)-Hydroxydecanoyl-CoA ⇌ NADH + H+ + 3-Oxodecanoyl-CoA  (cytosol)
   Genes: 1624__SBML_DOT<SBML_DOT__peg_._1396 or 1624__SBML_DOT<SBML_DOT__peg_._1396

4. (3S)-3-Hydroxyacyl-CoA:NAD+ oxidoreductase, EC 1.1.1.-, 1.1.1.211, 1.1.1.35
   NAD + (S)-3-Hydroxyacyl-CoA ⇌ NADH + H+ + 3-Oxoacyl-CoA  (cytosol)
   Genes: 1624__SBML_DOT<SBML_DOT__peg_._1396

5. (S)-Hydroxyhexanoyl-CoA:NAD+ oxidoreductase, EC 1.1.1.211, 1.1.1.35
   NAD + (S)-Hydroxyhexanoyl-CoA ⇌ NADH + H+ + 3-Oxohexanoyl-CoA  (cytosol)
   Genes: 1624__SBML_DOT<SBML_DOT__peg_._1396 or 1624__SBML_DOT<SBML_DOT__peg_._1396

6. (S)-3-Hydroxydodecanoyl-CoA:NAD+ oxidoreductase, EC 1.1.1.211, 1.1.1.35
   NAD + (S)-3-Hydroxydodecanoyl-CoA ⇌ NADH + H+ + 3-Oxododecanoyl-CoA  (cytosol)
   Genes: 1624__SBML_DOT<SBML_DOT__peg_._1396 or 1624__SBML_DOT<SBML_DOT__peg_._1396

7. (S)-Hydroxyoctanoyl-CoA:NAD+ oxidoreductase, EC 1.1.1.211, 1.1.1.35
   NAD + (S)-Hydroxyoctanoyl-CoA ⇌ NADH + H+ + 3-Oxooctanoyl-CoA  (cytosol)
   Genes: 1624__SBML_DOT<SBML_DOT__peg_._1396 or 1624__SBML_DOT<SBML_DOT__peg_._1396